Naphthalene degradation in Salmonella enterica subsp enterica serovar Typhi str Ty21a
Subsystem of AGORA2 Salmonella enterica subsp enterica serovar Typhi str Ty21a, a genome-scale metabolic model of Salmonella enterica subsp enterica serovar Typhi str Ty21a, version 2.01. It holds 4 reactions and 2 genes.

- 4-Hydroxymethylsalicylate + 2 H+ + NADH + O2 → 4-Hydroxymethylcatechol + CO2 + H2O + NAD+ in the cytosol. salicylate,NADH:oxygen oxidoreductase (EC 1.14.13.1), encoded by WP_000150113.1.
- 2 H+ + m-Cresotic acid + NADH + O2 → 4-Methylcatechol + CO2 + H2O + NAD+ in the cytosol. salicylate,NADH:oxygen oxidoreductase (EC 1.14.13.1), encoded by WP_000150113.1.
- 2-Methylnaphthalene + Fumarate → Naphthyl-2-methyl-succinic acid in the cytosol. Spore photoproduct lyase (EC 4.1.99.-), encoded by WP_001076978.1.
- 3-Methylsalicylate + 2 H+ + NADH + O2 → 3-Methylcatechol + CO2 + H2O + NAD+ in the cytosol. salicylate,NADH:oxygen oxidoreductase (EC 1.14.13.1), encoded by WP_000150113.1.

Genes: WP_000150113.1, WP_001076978.1